AGORA2 Escherichia coli M863: Lipopolysaccharide biosynthesis
Organism: Escherichia coli M863
31 reactions and 33 genes.

1. Glucosyltransferase IV, reversible (GLCTR4r), EC 2.4.1.-
   hydrogenphosphate + Sucrose <=> D-Fructose + D-Glucose 1-phosphate  (cytosol)
   Genes: WP_001355258.1

2. 3-deoxy-D-manno-octulosonic-acid 8-phosphate synthease, reversible (KDOPSr), EC 2.5.1.55
   D-Arabinose 5-phosphate + Water + Phosphoenolpyruvate <=> 3-Deoxy-D-manno-octulosonate 8-phosphate + hydrogenphosphate  (cytosol)
   Genes: ERJG_RS04680

3. 3-deoxy-manno-octulosonate-8-phosphatase (KDOPP), EC 3.1.3.45
   Water + 3-Deoxy-D-manno-octulosonate 8-phosphate => 3-Deoxy-D-manno-2-octulosonate + hydrogenphosphate  (cytosol)
   Genes: ERJG_RS12575

4. 3-deoxy-manno-octulosonate cytidylyltransferase (KDOCT2), EC 2.7.7.38
   CTP + 3-Deoxy-D-manno-2-octulosonate => CMP-3-deoxy-D-manno-octulosonate + Diphosphate  (cytosol)
   Genes: (WP_000011610.1 or ERJG_RS16755) or (ERJG_RS01610 or ERJG_RS06000 or WP_000922437.1)

5. 3-deoxy-D-manno-octulosonic acid transferase (CDOSKT), EC 2.4.99.13
   CMP-3-deoxy-D-manno-octulosonate + KDO-lipid IV(A) <=> CMP + proton + KDO(2)-lipid IV(A)  (cytosol)

6. Endotoxin Synthesis (lauroyl transferase) (EDTXS1), EC 2.3.1.-
   Dodecanoyl-ACP (n-C12:0ACP) + KDO(2)-lipid IV(A) => acyl carrier protein + KDO(2)-lipid IV(A) with laurate  (cytosol)
   Genes: ERJG_RS19835 or ERJG_RS15835 or ERJG_RS22430 or WP_001354911.1

7. Endotoxin Synthesis (myristoyl transferase) (EDTXS2), EC 2.3.1.-
   KDO(2)-lipid IV(A) with laurate + Myristoyl-ACP (n-C14:0ACP) => acyl carrier protein + KDO(2)-lipid (A)  (cytosol)

8. heptosyltransferase I (LPS core synthesis) (HEPT1), EC 2.4.1.-
   ADP-L-glycero-D-manno-heptose + KDO(2)-lipid (A) => ADP + proton + heptosyl-kdo2-lipidA  (cytosol)
   Genes: ERJG_RS10515

9. heptosyltransferase II (LPS core synthesis) (HEPT2), EC 2.4.1.-
   ADP-L-glycero-D-manno-heptose + heptosyl-kdo2-lipidA => ADP + proton + heptosyl-heptosyl-kdo2-lipidA  (cytosol)
   Genes: ERJG_RS10520

10. LPS heptose kinase I (LPS core synthesis) (HEPK1), EC 2.7.1.166
   ATP + heptosyl-heptosyl-kdo2-lipidA => ADP + proton + phospho-heptosyl-heptosyl-kdo2-lipidA  (cytosol)
   Genes: ERJG_RS10475

11. heptosyltransferase III (LPS core synthesis) (HEPT3), EC 2.4.1.-
   ADP-L-glycero-D-manno-heptose + phospho-heptosyl-heptosyl-kdo2-lipidA => ADP + proton + heptosyl-phospho-heptosyl-heptosyl-kdo2-lipidA  (cytosol)
   Genes: ERJG_RS10465

12. LPS heptose kinase II (LPS core synthesis) (HEPK2), EC 2.7.1.167
   ATP + heptosyl-phospho-heptosyl-heptosyl-kdo2-lipidA => ADP + proton + phospho-heptosyl-phospho-heptosyl-heptosyl-kdo2-lipidA  (cytosol)
   Genes: ERJG_RS10495

13. 3-deoxy-D-manno-octulosonic acid transferase III (LPS core biosynthesis) (MOAT3C), EC 2.4.99.12
   CMP-3-deoxy-D-manno-octulosonate + phospho-heptosyl-phospho-heptosyl-heptosyl-kdo2-lipidA => CMP + proton + kdo-phospho-heptosyl-phospho-heptosyl-heptosyl-kdo2-lipidA  (cytosol)
   Genes: ERJG_RS10500

14. rhamnosyltransferase I (LPS core biosynthesis) (RHAT1), EC 2.4.1.-
   dTDP-L-rhamnose + kdo-phospho-heptosyl-phospho-heptosyl-heptosyl-kdo2-lipidA => dTDP + proton + inner core oligosaccharide lipid A (E coli)  (cytosol)

15. glucosyltransferase I (LPS core synthesis) (GLCTR1), EC 2.4.1.-
   inner core oligosaccharide lipid A (E coli) + UDPglucose => glucosyl-inner core oligosaccharide lipid A + proton + UDP  (cytosol)
   Genes: ERJG_RS10470

16. galactosyltransferase I (LPS core synthesis) (GALT1), EC 2.4.1.-
   glucosyl-inner core oligosaccharide lipid A + UDPglucose => galactosyl-glucosyl-inner core oligosaccharide lipid A + proton + UDP  (cytosol)
   Genes: ERJG_RS10485

17. glucosyltransferase II (LPS core synthesis) (GLCTR2), EC 2.4.1.-
   galactosyl-glucosyl-inner core oligosaccharide lipid A + UDPglucose => glucosyl-galactosyl-glucosyl-inner core oligosaccharide lipid A + proton + UDP  (cytosol)

18. glucosyltransferase III (LPS core synthesis) (GLCTR3), EC 2.4.1.-
   glucosyl-galactosyl-glucosyl-inner core oligosaccharide lipid A + UDPglucose => glucosyl-glucosyl-galactosyl-glucosyl-inner core oligosaccharide lipid A + proton + UDP  (cytosol)

19. heptosyltransferase IV (LPS core synthesis) (HEPT4), EC 2.4.1.56
   ADP-L-glycero-D-manno-heptose + glucosyl-glucosyl-galactosyl-glucosyl-inner core oligosaccharide lipid A => ADP + core oligosaccharide lipid A + proton  (cytosol)
   Genes: ERJG_RS10505

20. 3-deoxy-D-manno-octulosonic acid transferase (MOAT), EC 2.4.99.12
   CMP-3-deoxy-D-manno-octulosonate + 2,3,23-Tetrakis(beta-hydroxymyristoyl)-D-glucosaminyl-1,6-beta-D-glucosamine 1,4-bisphosphate => CMP + proton + KDO-lipid IV(A)  (cytosol)

21. sedoheptulose 7-phosphate isomerase (reversible) (S7PIr), EC 5.3.1.-
   Sedoheptulose 7-phosphate <=> D-Glycero-D-manno-heptose 7-phosphate  (cytosol)

22. D-glycero-D-manno-heptose 7-phosphate kinase (GMHEPK), EC 2.7.1.167, 2.7.7.70
   ATP + D-Glycero-D-manno-heptose 7-phosphate => ADP + D-Glycero-D-manno-heptose 1,7-bisphosphate + proton  (cytosol)

23. D-glycero-D-manno-heptose 1,7-bisphosphate phosphatase (GMHEPPA), EC 3.1.3.82, 3.1.3.83
   D-Glycero-D-manno-heptose 1,7-bisphosphate + Water => D-Glycero-D-manno-heptose 1-phosphate + hydrogenphosphate  (cytosol)
   Genes: ERJG_RS06130 or WP_001309561.1

24. D-glycero-D-manno-hepose 1-phosphate adenyltransferase (GMHEPAT), EC 2.7.1.167, 2.7.7.70
   ATP + D-Glycero-D-manno-heptose 1-phosphate + proton => ADP-D-glycero-D-manno-heptose + Diphosphate  (cytosol)

25. ADP-D-glycero-D-manno-heptose epimerase (AGMHE), EC 5.1.3.20
   ADP-D-glycero-D-manno-heptose => ADP-L-glycero-D-manno-heptose  (cytosol)
   Genes: ERJG_RS10525

26. dTDP-4-dehydrorhamnose reductase, reversible (TDPDRRr), EC 1.1.1.133
   dTDP-4-dehydro-6-deoxy-L-mannose(2-) + proton + Nicotinamide adenine dinucleotide phosphate - reduced <=> dTDP-L-rhamnose + Nicotinamide adenine dinucleotide phosphate  (cytosol)
   Genes: ERJG_RS21550 or ERJG_RS21550

27. UDP-3-O-acetylglucosamine deacetylase (UHGADA), EC 3.5.1.108
   Water + UDP-3-O-(3-hydroxytetradecanoyl)-N-acetylglucosamine => Acetate + UDP-3-O-(3-hydroxytetradecanoyl)-D-glucosamine  (cytosol)
   Genes: ERJG_RS05625 or WP_000595482.1

28. UDP-3-O-(3-hydroxymyristoyl)glucosamine acyltransferase (U23GAAT), EC 2.3.1.191
   (R)-3-Hydroxytetradecanoyl-[acyl-carrier protein] + UDP-3-O-(3-hydroxytetradecanoyl)-D-glucosamine => acyl carrier protein + proton + UDP-2,3-bis(3-hydroxytetradecanoyl)glucosamine  (cytosol)
   Genes: ERJG_RS06020

29. Lipid A disaccaride synthase (LPADSS), EC 2.4.1.182
   2,3-Bis(3-hydroxytetradecanoyl)-beta-D-glucosaminyl 1-phosphate + UDP-2,3-bis(3-hydroxytetradecanoyl)glucosamine => proton + Lipid A Disaccharide + UDP  (cytosol)
   Genes: ERJG_RS06035 or WP_000139668.1

30. Tetraacyldisaccharide 4kinase (TDSK), EC 2.7.1.130
   ATP + Lipid A Disaccharide => ADP + proton + 2,3,23-Tetrakis(beta-hydroxymyristoyl)-D-glucosaminyl-1,6-beta-D-glucosamine 1,4-bisphosphate  (cytosol)
   Genes: WP_000570558.1 or ERJG_RS16770

31. UDP-sugar hydrolase (USHD), EC 3.6.1.45
   Water + UDP-2,3-bis(3-hydroxytetradecanoyl)glucosamine => 2 proton + 2,3-Bis(3-hydroxytetradecanoyl)-beta-D-glucosaminyl 1-phosphate + UMP  (cytosol)
   Genes: ERJG_RS06440